One subsystem of AGORA2 Pseudomonas fluorescens SS101, a genome-scale metabolic model of Pseudomonas fluorescens SS101, version 2.01: 10 reactions and 17 genes.
Reactions are grouped by the subsystem they have in other AGORA2 strains.

1. 2-Oxo-2,5-dihydrofuran-5-acetate delta3-delat2-isomerase, EC 5.3.3.4
   Muconolactone <=> 5-Oxo-4,5-dihydrofuran-2-acetate  (cytoplasm)
   Genes: PFLSS101_RS04585
   MetaNetX MNXR3657

2. 3-oxoadipate enol-lactone hydrolase, EC 3.1.1.24
   5-Oxo-4,5-dihydrofuran-2-acetate + H2O => 3-Oxoadipate + H+  (cytoplasm)
   Genes: PFLSS101_RS17485 or PFLSS101_RS19670 or PFLSS101_RS15390
   MetaNetX MNXR4008

3. protocatechuate 3,4-dioxygenase, EC 1.13.11.3
   Protocatechuate + O2 => 3-Carboxy-cis,cis-muconate + 2 H+  (cytoplasm)
   Genes: PFLSS101_RS19685 or PFLSS101_RS19690
   MetaNetX MNXR4119

4. 2-Carboxy-2,5-dihydro-5-oxofuran-2-acetate lyase (decyclizing), EC 5.5.1.2
   2-Carboxy-2,5-dihydro-5-oxofuran-2-acetate <=> 3-Carboxy-cis,cis-muconate + H+  (cytoplasm)
   Genes: PFLSS101_RS12050 or PFLSS101_RS19675
   MetaNetX MNXR3655

5. benzoate 1,2-dioxygenase, EC 1.14.12.10
   benzoate + H+ + NADH + O2 => cis-1,2-dihydroxycyclohexa-3,5-diene-1-carboxylate + NAD+  (cytoplasm)
   Genes: PFLSS101_RS04560 or PFLSS101_RS14135 or PFLSS101_RS14140 or PFLSS101_RS04565
   MetaNetX MNXR986

6. 1,2-dihydrodihydroxybenzoate dehydrogenase, EC 1.3.1.25
   cis-1,2-dihydroxycyclohexa-3,5-diene-1-carboxylate + NAD+ => Catechol + CO2 + H+ + NADH  (cytoplasm)
   Genes: PFLSS101_RS14125
   MetaNetX MNXR989

7. catechol 1,2-dioxygenase, EC 1.13.11.1
   Catechol + O2 => cis,cis-Muconate + H+  (cytoplasm)
   Genes: PFLSS101_RS04590
   MetaNetX MNXR1048

8. muconate cycloisomerase, EC 5.5.1.1
   cis,cis-Muconate + H+ <=> mucolactone  (cytoplasm)
   Genes: PFLSS101_RS04580
   MetaNetX MNXR3656

9. Benzoate 1,2-dioxygenase, NADP, EC 1.14.12.10
   benzoate + H+ + NADPH + O2 => cis-1,2-dihydroxycyclohexa-3,5-diene-1-carboxylate + NADP+  (cytoplasm)
   Genes: PFLSS101_RS04560 or PFLSS101_RS14135 or PFLSS101_RS04565 or PFLSS101_RS14140
   MetaNetX MNXR16233

10. 4-carboxymuconolactone decarboxylase, EC 4.1.1.44
   2-Carboxy-2,5-dihydro-5-oxofuran-2-acetate + H+ => 5-Oxo-4,5-dihydrofuran-2-acetate + CO2  (cytoplasm)
   Genes: PFLSS101_RS19665 or PFLSS101_RS22035
   MetaNetX MNXR228

Genes: PFLSS101_RS04585, PFLSS101_RS19685, PFLSS101_RS19690, PFLSS101_RS04560, PFLSS101_RS14135, PFLSS101_RS14140, PFLSS101_RS04565, PFLSS101_RS14125, PFLSS101_RS04590, PFLSS101_RS19665, PFLSS101_RS22035, PFLSS101_RS04580, PFLSS101_RS17485, PFLSS101_RS19670, PFLSS101_RS15390, PFLSS101_RS12050, PFLSS101_RS19675

Subsystem: Benzoate degradation